Sulfur metabolism in Homo sapiens
Subsystem of blankName (QuantitativeBiology/ai-hackathon-humangem), a genome-scale metabolic model of Homo sapiens. It holds 10 reactions and 10 genes.

1. 3-sulfino-L-alanine:2-oxoglutarate aminotransferase, EC 2.6.1.1
   3-sulfinoalanine + AKG + H+ => 3-sulfinylpyruvic acid + glutamate  (cytosol)
   Genes: GOT1

2. MAR03851
   3-sulfinylpyruvic acid + H2O => H+ + pyruvate + sulfite  (cytosol)

3. MAR03866
   3-sulfinylpyruvic acid + H2O => H+ + pyruvate + sulfite  (mitochondria)

4. MAR03915, EC 2.1.1.8
   SAM + THF => 5-methyl-THF + SAH  (cytosol)
   Genes: HNMT

5. 3'-phospho-5'-adenylyl sulfate 3'-phosphohydrolase, EC 3.1.3.7
   H2O + PAPS => adenylyl sulfate + Pi  (cytosol)
   Genes: BPNT2 or BPNT1
   Evidence: PMID 10224133

6. MAR04188
   2 H+ + 4 NADPH + PAPS => activated sulphur + 3 H2O + 4 NADP+ + PAP  (cytosol)

7. adenosine-3',5'-bisphosphate 3'-phosphohydrolase, EC 3.1.3.7
   H2O + PAP => AMP + Pi  (cytosol)
   Genes: BPNT2 or BPNT1
   Evidence: PMID 10224133

8. S-adenosyl-L-methionine:sarcosine N-methyltransferase, EC 1.5.8.4
   dimethylglycine + H+ + SAH => SAM + sarcosine  (cytosol)
   Genes: SARDH or DMGDH

9. MAR04840, EC 1.1.1.50
   H2O + H2S2O3 => 2 H+ + H2S + sulfate  (cytosol)

10. MAR04842, EC 1.2.1.5
   SAM => activated methyl group + SAH  (cytosol)
   Genes: ALDH3B1 or ALDH3A1 or ALDH3B2 or ALDH1A3

Genes: GOT1, HNMT, BPNT2, BPNT1, SARDH, DMGDH, ALDH3B1, ALDH3A1, ALDH3B2, ALDH1A3